# DNA replication - Klebsiella pneumoniae subsp. pneumoniae KPNIH31
KEGG pathway kpy03030
Organism: Klebsiella pneumoniae subsp. pneumoniae KPNIH31 (Prokaryotes > Bacteria > Enterobacteria > Klebsiella)
Projected from a reference pathway through KEGG orthologs, so not all of it need apply to this organism.
Class: Genetic Information Processing > Replication and repair

A complex network of interacting proteins and enzymes is required for DNA replication. Generally, DNA replication follows a multistep enzymatic pathway. At the DNA replication fork, a DNA helicase (DnaB or MCM complex) precedes the DNA synthetic machinery and unwinds the duplex parental DNA in cooperation with the SSB or RPA. On the leading strand, replication occurs continuously in a 5 to 3 direction, whereas on the lagging strand, DNA replication occurs discontinuously by synthesis and joining of short Okazaki fragments. In prokaryotes, the leading strand replication apparatus consists of a DNA polymerase (pol III core), a sliding clamp (beta), and a clamp loader (gamma delta complex). The DNA primase (DnaG) is needed to form RNA primers. Normally, during replication of the lagging-strand DNA template, an RNA primer is removed either by an RNase H or by the 5 to 3 exonuclease activity of DNA pol I, and the DNA ligase joins the Okazaki fragments. In eukaryotes, three DNA polymerases (alpha, delta, and epsilon) have been identified. DNA primase forms a permanent complex with DNA polymerase alpha. PCNA and RFC function as a clamp and a clamp loader. FEN 1 and RNase H1 remove the RNA from the Okazaki fragments and DNA ligase I joins the DNA.

Genes:
- KPNIH31_15175: DNA polymerase III subunit theta [K02345; EC 2.7.7.7]
- KPNIH31_16210: DNA polymerase III subunit theta [K02345; EC 2.7.7.7]
- KPNIH31_27090: DNA polymerase III subunit theta [K02345; EC 2.7.7.7]
- KPNIH31_03000: DNA polymerase III subunit epsilon [K02342; EC 2.7.7.7]
- KPNIH31_26215: hypothetical protein [K02342; EC 2.7.7.7]
- dnaE (KPNIH31_03165): DNA polymerase III subunit alpha [K02337; EC 2.7.7.7]
- KPNIH31_06400: DNA polymerase III subunits gamma and tau [K02343; EC 2.7.7.7]
- KPNIH31_09770: DNA polymerase III subunit delta' [K02341; EC 2.7.7.7]
- holA (KPNIH31_07620): DNA polymerase III subunit delta [K02340; EC 2.7.7.7]
- KPNIH31_04385: DNA polymerase III subunit psi [K02344; EC 2.7.7.7]
- KPNIH31_05300: DNA polymerase III subunit chi [K02339; EC 2.7.7.7]
- KPNIH31_25660: DNA polymerase III subunit beta [K02338; EC 2.7.7.7]
- KPNIH31_01520: DNA helicase [K02314; EC 5.6.2.3]
- KPNIH31_15230: helicase DnaB [K02314; EC 5.6.2.3]
- dnaG (KPNIH31_22110): DNA primase [K02316; EC 2.7.7.101]
- KPNIH31_01555: single-stranded DNA-binding protein [K03111]
- KPNIH31_27060: single-stranded DNA-binding protein [K03111]
- KPNIH31_03005: ribonuclease H [K03469; EC 3.1.26.4]
- rnhB (KPNIH31_03170): ribonuclease HII [K03470; EC 3.1.26.4]
- KPNIH31_00125: DNA polymerase I [K02335; EC 2.7.7.7]
- ligA (KPNIH31_18540): NAD-dependent DNA ligase LigA [K01972; EC 6.5.1.2]
- ligB (KPNIH31_25050): NAD-dependent DNA ligase LigB [K01972; EC 6.5.1.2]
